# Polyketide sugar unit biosynthesis - Nocardioides sp. JQ2195
KEGG pathway noca00523
Organism: Nocardioides sp. JQ2195 (Prokaryotes > Bacteria > Actinomycetota > Nocardioides)
The steps and any description are KEGG's general ones. This genome's genes are matched to them by orthology.
Only part of this genome's gene assignments is listed here.
Class: Metabolism > Metabolism of terpenoids and polyketides

dTDP-L-Rha biosynthesis, Glc-1P => dTDP-L-Rha (module M00793, complete in this genome):
Step 1: D-Glucose 1-phosphate => dTDP-glucose. dTTP + D-Glucose 1-phosphate <=> Diphosphate + dTDP-glucose (R02328, EC 2.7.7.24). Catalysed by glucose-1-phosphate thymidylyltransferase: rfbA (ncot_02515).
Step 2: dTDP-glucose => dTDP-4-oxo-6-deoxy-D-glucose. dTDP-glucose <=> dTDP-4-oxo-6-deoxy-D-glucose + H2O (R06513, EC 4.2.1.46). Catalysed by dTDP-glucose 4,6-dehydratase: ncot_02025, rfbB (ncot_02510).
Step 3: dTDP-4-oxo-6-deoxy-D-glucose <=> dTDP-4-dehydro-beta-L-rhamnose (R06514, EC 5.1.3.13). Catalysed by dTDP-4-dehydrorhamnose 3,5-epimerase/reductase: ncot_02505.
Step 4: dTDP-4-dehydro-beta-L-rhamnose => dTDP-L-rhamnose. dTDP-L-rhamnose + NADP+ <=> dTDP-4-dehydro-beta-L-rhamnose + NADPH + H+ (R02777, EC 1.1.1.133). Catalysed by dTDP-4-dehydrorhamnose 3,5-epimerase/reductase: ncot_02505.

Modules complete in this genome:
dTDP-L-Rha biosynthesis, Glc-1P => dTDP-L-Rha (M00793)
